Pathway: Metabolic pathways - Mediterraneibacter gnavus (part 4 of 5)
KEGG pathway rgn01100
Organism: Mediterraneibacter gnavus (Prokaryotes > Bacteria > Clostridia > Mediterraneibacter)
Projected from a reference pathway through KEGG orthologs, so not all of it need apply to this organism.

[Further reactions]
- (3R)-3-Hydroxyoctadecanoyl-[acyl-carrier protein] <=> (2E)-Octadecenoyl-[acp]. (3R)-3-Hydroxyoctadecanoyl-[acyl-carrier protein] <=> (2E)-Octadecenoyl-[acp] + H2O (R07764, EC 2.3.1.-, 4.2.1.-). Catalysed by 3-hydroxyacyl-[acyl-carrier-protein] dehydratase: fabZ.
- (2E)-Octadecenoyl-[acp] <=> Octadecanoyl-[acyl-carrier protein]. (2E)-Octadecenoyl-[acp] + NADH + H+ <=> Octadecanoyl-[acyl-carrier protein] + NAD+ (R07765, EC 1.3.1.9). Catalysed by enoyl-[acyl-carrier protein] reductase II: fabK.
- CoA <=> Acyl-carrier protein. CoA + Apo-[acyl-carrier protein] <=> Adenosine 3',5'-bisphosphate + Acyl-carrier protein (R01625, EC 2.7.8.-). Catalysed by 4'-phosphopantetheinyl transferase: RGna_12635.
- Propanoyl-CoA <=> Propanoyl phosphate. Propanoyl-CoA + Orthophosphate <=> Propanoyl phosphate + CoA (R00921, EC 2.3.1.8). Catalysed by phosphate acetyltransferase: pta; putative phosphotransacetylase: RGna_15075.
- L-Glutamate <=> L-Glutamine. L-Glutamine + H2O <=> L-Glutamate + Ammonia (R00256, EC 6.3.5.5). Catalysed by carbamoyl-phosphate synthase large subunit: RGna_17165; carbamoyl-phosphate synthase small subunit: RGna_17160.
- L-Glutamate <=> D-Glutamate (R00260, EC 5.1.1.3). Catalysed by glutamate racemase: RGna_09895.
- 2-Oxoglutarate <=> L-Glutamate. 2 L-Glutamate + NADP+ <=> L-Glutamine + 2-Oxoglutarate + NADPH + H+ (R00114, EC 1.4.1.13). Catalysed by glutamate synthase (NADPH) large chain: RGna_14730; glutamate synthase (NADPH) small chain: gltA, RGna_12415, RGna_14735.
- (4R)-4-Hydroxy-2-oxoglutarate <=> L-erythro-4-Hydroxyglutamate. L-erythro-4-Hydroxyglutamate + 2-Oxoglutarate <=> (4R)-4-Hydroxy-2-oxoglutarate + L-Glutamate (R05052, EC 2.6.1.1). Catalysed by aspartate aminotransferase: RGna_00945.
- Pyridoxine <=> Pyridoxine phosphate. ATP + Pyridoxine <=> ADP + Pyridoxine phosphate (R01909, EC 2.7.1.35). Catalysed by pyridoxine kinase: RGna_10515.
- Ammonia <=> Hydroxylamine. Ammonia + NAD+ + H2O <=> Hydroxylamine + NADH + H+ (R00143, EC 1.7.99.1). Catalysed by hydroxylamine reductase: RGna_09195, RGna_17475.
- Ammonia <=> Carbamoyl phosphate. ATP + Ammonia + HCO3- <=> ADP + Carbamoyl phosphate + H2O (R00150, EC 2.7.2.2). Catalysed by carbamate kinase: RGna_13630, arcC (RGna_16150).
- Acetaldehyde <=> Acetate. Acetaldehyde + NAD+ + H2O <=> Acetate + NADH + H+ (R00710, EC 1.2.1.3). Catalysed by aldehyde dehydrogenase (NAD+): RGna_09185, RGna_12425.
- Acetyl phosphate <=> Acetate. Acetyl phosphate + H2O <=> Acetate + Orthophosphate (R00317, EC 3.6.1.7). Catalysed by acylphosphatase: RGna_12575.
- Pyruvate <=> Acetyl-CoA. Acetyl-CoA + Formate <=> CoA + Pyruvate (R00212, EC 2.3.1.54). Catalysed by formate C-acetyltransferase: pflB (RGna_15515).
- Pyruvate <=> (S)-Lactate. (S)-Lactate + NAD+ <=> Pyruvate + NADH + H+ (R00703, EC 1.1.1.27). Catalysed by L-lactate dehydrogenase: RGna_03720, RGna_09990.
- Pyruvate <=> L-Cysteine. L-Cysteine + H2O <=> Hydrogen sulfide + Pyruvate + Ammonia (R00782, EC 4.4.1.13). Catalysed by cysteine-S-conjugate beta-lyase: RGna_03875.
- L-Cystine <=> Thiocysteine. L-Cystine + H2O <=> Pyruvate + Ammonia + Thiocysteine (R02408, EC 4.4.1.13). Catalysed by cysteine-S-conjugate beta-lyase: RGna_03875.
- L-Cysteate <=> 3-Sulfopyruvate. L-Cysteate + 2-Oxoglutarate <=> 3-Sulfopyruvate + L-Glutamate (R02433, EC 2.6.1.1). Catalysed by aspartate aminotransferase: RGna_00945.
- D-Alanine <=> D-Alanyl-D-alanine. ATP + 2 D-Alanine <=> ADP + Orthophosphate + D-Alanyl-D-alanine (R01150, EC 6.3.2.4). Catalysed by D-alanine-D-alanine ligase: RGna_09965.
- 3-Sulfinylpyruvate <=> 3-Sulfino-L-alanine. 3-Sulfino-L-alanine + 2-Oxoglutarate <=> 3-Sulfinylpyruvate + L-Glutamate (R02619, EC 2.6.1.1). Catalysed by aspartate aminotransferase: RGna_00945.
- L-Cysteine + [Enzyme]-cysteine <=> [Enzyme]-S-sulfanylcysteine. [Enzyme]-cysteine + L-Cysteine <=> [Enzyme]-S-sulfanylcysteine + L-Alanine (R07460, EC 2.8.1.7). Catalysed by cysteine desulfurase: nifS (RGna_04750), RGna_15580.
- Mercaptopyruvate <=> L-Cysteine. L-Cysteine + 2-Oxoglutarate <=> Mercaptopyruvate + Glutamate (R00896, EC 2.6.1.1). Catalysed by aspartate aminotransferase: RGna_00945.
- Methylglyoxal <=> Hydroxyacetone. Methylglyoxal + NADH + H+ <=> Hydroxyacetone + NAD+ (R10718, EC 1.1.1.-). Catalysed by methylglyoxal reductase: RGna_03100.
- Phosphoenolpyruvate <=> Pyruvate. Nucleoside triphosphate + Pyruvate <=> NDP + Phosphoenolpyruvate (R02320, EC 2.7.1.40). Catalysed by pyruvate kinase: pyk.
- Oxaloacetate <=> L-Aspartate. L-Aspartate + H2O + Oxygen <=> Oxaloacetate + Ammonia + Hydrogen peroxide (R00357, EC 1.4.3.16). Catalysed by L-aspartate oxidase: RGna_11860.
- Oxaloacetate <=> Pyruvate. Oxaloacetate + 2 Sodium cation <=> Pyruvate + CO2 + 2 Sodium cation (R12212, EC 7.2.4.2). Catalysed by oxaloacetate decarboxylase (Na+ extruding) subunit alpha: RGna_03810; carboxybiotin decarboxylase: RGna_03815.
- L-Threonine O-3-phosphate <=> D-1-Aminopropan-2-ol O-phosphate. L-Threonine O-3-phosphate <=> D-1-Aminopropan-2-ol O-phosphate + CO2 (R06530, EC 4.1.1.81). Catalysed by threonine-phosphate decarboxylase: RGna_04965, RGna_05545.
- (S)-Methylmalonate semialdehyde <=> Methylmalonate. (S)-Methylmalonate semialdehyde + NAD+ + H2O <=> Methylmalonate + NADH + H+ (R03869, EC 1.2.1.3). Catalysed by aldehyde dehydrogenase (NAD+): RGna_09185, RGna_12425.
- L-Phenylalanine <=> Phenethylamine. L-Phenylalanine <=> Phenethylamine + CO2 (R00699, EC 4.1.1.28). Catalysed by aromatic-L-amino-acid/L-tryptophan decarboxylase: RGna_09105.
- (S)-4-Hydroxymandelate <=> 4-Hydroxyphenylglyoxylate. (S)-4-Hydroxymandelate + Oxygen <=> 4-Hydroxyphenylglyoxylate + Hydrogen peroxide (R06633, EC 1.1.3.46). Catalysed by 4-hydroxymandelate oxidase: RGna_01260.
- Mandelonitrile <=> Prunasin. Prunasin + H2O <=> Mandelonitrile + D-Glucose (R02558, EC 3.2.1.21). Catalysed by beta-glucosidase: RGna_06115, RGna_12095, RGna_14545, RGna_17030, RGna_17045.
- Prunasin <=> Amygdalin. Prunasin + D-Glucose <=> Amygdalin + H2O (R02985, EC 3.2.1.21). Catalysed by beta-glucosidase: RGna_06115, RGna_12095, RGna_14545, RGna_17030, RGna_17045.
- Isoquercitrin <=> Rutin. Rutin + H2O <=> Isoquercitrin + beta-L-Rhamnose (R13063, EC 3.2.1.40). Catalysed by alpha-L-rhamnosidase: RGna_12085.
- Quercetin <=> Isoquercitrin. Isoquercitrin + H2O <=> Quercetin + beta-D-Glucose (R13065, EC 3.2.1.21). Catalysed by beta-glucosidase: RGna_06115, RGna_12095, RGna_14545, RGna_17030, RGna_17045.
- Glycerone phosphate <=> Methylglyoxal. Glycerone phosphate <=> Methylglyoxal + Orthophosphate (R01016, EC 4.2.3.3). Catalysed by methylglyoxal synthase: RGna_03025, RGna_04815.
- D-Fructose 6-phosphate <=> D-Fructose 1,6-bisphosphate. Diphosphate + D-Fructose 6-phosphate <=> Orthophosphate + D-Fructose 1,6-bisphosphate (R00764, EC 2.7.1.90). Catalysed by ATP-dependent phosphofructokinase / diphosphate-dependent phosphofructokinase: RGna_10505, RGna_13130.
- GTP <=> Guanosine 3'-diphosphate 5'-triphosphate. ATP + GTP <=> AMP + Guanosine 3'-diphosphate 5'-triphosphate (R00429, EC 2.7.6.5). Catalysed by GTP diphosphokinase / guanosine-3',5'-bis(diphosphate) 3'-diphosphatase: RGna_05900; GTP pyrophosphokinase: RGna_07430, RGna_14755.
- Guanosine 3',5'-bis(diphosphate) <=> GDP. Guanosine 3',5'-bis(diphosphate) + H2O <=> GDP + Diphosphate (R00336, EC 3.1.7.2). Catalysed by GTP diphosphokinase / guanosine-3',5'-bis(diphosphate) 3'-diphosphatase: RGna_05900.
- GDP <=> GTP. GTP + Pyruvate <=> GDP + Phosphoenolpyruvate (R00430, EC 2.7.1.40). Catalysed by pyruvate kinase: pyk.
- Guanine <=> GMP. GMP + Diphosphate <=> Guanine + 5-Phospho-alpha-D-ribose 1-diphosphate (R01229, EC 2.4.2.22, 2.4.2.8). Catalysed by hypoxanthine phosphoribosyltransferase: hpt (RGna_10530); xanthine phosphoribosyltransferase: RGna_12485.
- Xanthine <=> Xanthosine 5'-phosphate. Xanthosine 5'-phosphate + Diphosphate <=> Xanthine + 5-Phospho-alpha-D-ribose 1-diphosphate (R02142, EC 2.4.2.22, 2.4.2.8). Catalysed by hypoxanthine phosphoribosyltransferase: hpt; xanthine phosphoribosyltransferase: RGna_12485.
- Xanthosine <=> Xanthine. Xanthosine + Orthophosphate <=> Xanthine + alpha-D-Ribose 1-phosphate (R02297, EC 2.4.2.1). Catalysed by purine-nucleoside phosphorylase: RGna_07655.
- dGTP <=> dGMP. dGTP + H2O <=> dGMP + Diphosphate (R01855, EC 3.6.1.-). Catalysed by XTP/dITP diphosphohydrolase: RGna_07980.
- dGTP <=> Deoxyguanosine. dGTP + H2O <=> Deoxyguanosine + Triphosphate (R01856, EC 3.1.5.1). Catalysed by dGTPase: RGna_12650.
- Deoxyguanosine <=> Guanine. Deoxyguanosine + Orthophosphate <=> Guanine + 2-Deoxy-D-ribose 1-phosphate (R01969, EC 2.4.2.1). Catalysed by purine-nucleoside phosphorylase: RGna_07655.
- GTP <=> dGTP. GTP + Formate <=> dGTP + CO2 + H2O (R11633, EC 1.1.98.6). Catalysed by ribonucleoside-triphosphate reductase (formate): nrdD (RGna_01265), nrdD (RGna_02720), RGna_12620.
- Dihydrofolate <=> Folate. Dihydrofolate + NAD+ <=> Folate + NADH + H+ (R02235, EC 1.5.1.3). Catalysed by dihydrofolate reductase: RGna_05855.
- Folate <=> Tetrahydrofolate. Tetrahydrofolate + 2 NAD+ <=> Folate + 2 NADH + 2 H+ (R00937, EC 1.5.1.3). Catalysed by dihydrofolate reductase: RGna_05855.
- Folinic acid <=> 5,10-Methenyltetrahydrofolate. ATP + Folinic acid + H+ <=> ADP + Orthophosphate + 5,10-Methenyltetrahydrofolate (R02301, EC 6.3.3.2). Catalysed by 5-formyltetrahydrofolate cyclo-ligase: RGna_02915.
- Tetrahydrofolate <=> 10-Formyltetrahydrofolate. L-Methionyl-tRNA + 10-Formyltetrahydrofolate <=> Tetrahydrofolate + N-Formylmethionyl-tRNA (R03940, EC 2.1.2.9). Catalysed by methionyl-tRNA formyltransferase: RGna_06300.
- Tetrahydrofolate <=> 5,10-Methenyltetrahydrofolate. 5'-Phosphoribosylglycinamide + 5,10-Methenyltetrahydrofolate + H2O <=> 5'-Phosphoribosyl-N-formylglycinamide + Tetrahydrofolate (R04326, EC 2.1.2.2). Catalysed by phosphoribosylglycinamide formyltransferase 1: RGna_07705.
- Folate <=> Tetrahydrofolate. Tetrahydrofolate + 2 NADP+ <=> Folate + 2 NADPH + 2 H+ (R00940, EC 1.5.1.3). Catalysed by dihydrofolate reductase: RGna_05855.
- Dihydrofolate <=> Folate. Dihydrofolate + NADP+ <=> Folate + NADPH + H+ (R02236, EC 1.5.1.3). Catalysed by dihydrofolate reductase: RGna_05855.
- L-Methionine <=> Methanethiol. O-Acetyl-L-homoserine + Methanethiol <=> L-Methionine + Acetate (R00651, EC 2.5.1.49). Catalysed by O-acetylhomoserine (thiol)-lyase: RGna_01495, RGna_12230.
- P1,P4-Bis(5'-adenosyl)tetraphosphate <=> ADP. P1,P4-Bis(5'-adenosyl)tetraphosphate + H2O <=> 2 ADP (R00125, EC 3.6.1.41). Catalysed by bis(5'-nucleosyl)-tetraphosphatase (symmetrical): RGna_03140.
- Adenosine <=> Adenine. Adenosine + Orthophosphate <=> Adenine + alpha-D-Ribose 1-phosphate (R01561, EC 2.4.2.1). Catalysed by purine-nucleoside phosphorylase: RGna_07655; purine-nucleoside/S-methyl-5'-thioadenosine phosphorylase / adenosine deaminase: pgeF.
- dATP <=> dADP. dATP + Pyruvate <=> dADP + Phosphoenolpyruvate (R01138, EC 2.7.1.40). Catalysed by pyruvate kinase: pyk.
- dADP <=> dAMP. ATP + dAMP <=> ADP + dADP (R01547, EC 2.7.4.3). Catalysed by adenylate kinase: RGna_08200.
- Deoxyadenosine <=> Deoxyinosine. Deoxyadenosine + H2O <=> Deoxyinosine + Ammonia (R02556, EC 3.5.4.4). Catalysed by adenosine deaminase: add.
- Deoxyadenosine <=> Adenine. Deoxyadenosine + Orthophosphate <=> Adenine + 2-Deoxy-D-ribose 1-phosphate (R02557, EC 2.4.2.1). Catalysed by purine-nucleoside phosphorylase: RGna_07655.
- ATP <=> dATP. ATP + Formate <=> dATP + CO2 + H2O (R11634, EC 1.1.98.6). Catalysed by ribonucleoside-triphosphate reductase (formate): nrdD, RGna_12620.
- Cob(I)yrinate a,c diamide <=> Adenosyl cobyrinate a,c diamide. Cob(I)yrinate a,c diamide + ATP <=> Adenosyl cobyrinate a,c diamide + Triphosphate (R05220, EC 2.5.1.17). Catalysed by cob(I)alamin adenosyltransferase: RGna_06670; cob(I)alamin adenosyltransferase: RGna_05625.
- Hypoxanthine <=> Adenine. Adenine + H2O <=> Hypoxanthine + Ammonia (R01244, EC 3.5.4.2). Catalysed by adenine deaminase: ade (RGna_06030), RGna_06035.
- Hypoxanthine <=> Deoxyinosine. Deoxyinosine + Orthophosphate <=> Hypoxanthine + 2-Deoxy-D-ribose 1-phosphate (R02748, EC 2.4.2.1). Catalysed by purine-nucleoside phosphorylase: RGna_07655.
- IMP <=> Hypoxanthine. IMP + Diphosphate <=> Hypoxanthine + 5-Phospho-alpha-D-ribose 1-diphosphate (R01132, EC 2.4.2.8). Catalysed by hypoxanthine phosphoribosyltransferase: hpt.
- Dimethylallyl diphosphate <=> tRNA containing 6-isopentenyladenosine. Dimethylallyl diphosphate + tRNA adenine <=> Diphosphate + tRNA containing 6-isopentenyladenosine (R01122, EC 2.5.1.75). Catalysed by tRNA dimethylallyltransferase: RGna_02960.
- 2-Oxobutanoate <=> Propanoyl-CoA. 2-Oxobutanoate + CoA <=> Propanoyl-CoA + Formate (R06987, EC 2.3.1.54). Catalysed by formate C-acetyltransferase: pflB.
- D-Fructose <=> D-Fructose 6-phosphate. ATP + D-Fructose <=> ADP + D-Fructose 6-phosphate (R00760, EC 2.7.1.4). Catalysed by fructokinase: RGna_13695.
- D-Fructose 1-phosphate <=> Glycerone phosphate. D-Fructose 1-phosphate <=> Glycerone phosphate + D-Glyceraldehyde (R02568, EC 4.1.2.13). Catalysed by fructose-bisphosphate aldolase, class II: fba.
- D-Fructose 1-phosphate <=> D-Fructose 1,6-bisphosphate. ATP + D-Fructose 1-phosphate <=> ADP + D-Fructose 1,6-bisphosphate (R13203, EC 2.7.1.56). Catalysed by 1-phosphofructokinase: pfkB (RGna_04940).
- alpha-D-Glucose <=> beta-D-Glucose (R01602, EC 5.1.3.3). Catalysed by aldose 1-epimerase: RGna_12115.
- beta-D-Glucose <=> beta-D-Glucose 6-phosphate. ATP + beta-D-Glucose <=> ADP + beta-D-Glucose 6-phosphate (R01600, EC 2.7.1.2). Catalysed by glucokinase: RGna_05755.
- alpha-D-Glucose 6-phosphate <=> alpha-D-Glucose. Protein N(pi)-phospho-L-histidine + D-Glucose <=> Protein histidine + alpha-D-Glucose 6-phosphate (R02738, EC 2.7.1.199). Catalysed by glucose PTS system EIICBA or EIICB component: RGna_04445.
- CTP <=> CMP. CTP + H2O <=> CMP + Diphosphate (R00515, EC 3.6.1.-). Catalysed by nucleoside triphosphate pyrophosphatase: RGna_12150.
- Cytidine <=> Uridine. Cytidine + H2O <=> Uridine + Ammonia (R01878, EC 3.5.4.5). Catalysed by cytidine deaminase: RGna_07650.
- Cytidine <=> Cytosine. Cytidine + Orthophosphate <=> Cytosine + alpha-D-Ribose 1-phosphate (R02296, EC 2.4.2.2). Catalysed by pyrimidine-nucleoside phosphorylase: RGna_07675.
- CMP <=> Cytidine. ATP + Cytidine <=> ADP + CMP (R00513, EC 2.7.1.48). Catalysed by uridine kinase: RGna_01365, RGna_16110.
- CMP <=> Cytidine. UTP + Cytidine <=> UDP + CMP (R00516). Catalysed by uridine kinase: RGna_01365, RGna_16110.
- CMP <=> Cytidine. GTP + Cytidine <=> GDP + CMP (R00517, EC 2.7.1.48). Catalysed by uridine kinase: RGna_01365, RGna_16110.
- CMP <=> Cytidine. dATP + Cytidine <=> dADP + CMP (R01548). Catalysed by uridine kinase: RGna_01365, RGna_16110.
- CMP <=> Cytidine. dGTP + Cytidine <=> dGDP + CMP (R02091). Catalysed by uridine kinase: RGna_01365, RGna_16110.
- CMP <=> Cytidine. dCTP + Cytidine <=> dCDP + CMP (R02371). Catalysed by uridine kinase: RGna_01365, RGna_16110.
- CMP <=> Cytidine. dUTP + Cytidine <=> dUDP + CMP (R02372). Catalysed by uridine kinase: RGna_01365, RGna_16110.
- CDP <=> CMP. ATP + CMP <=> ADP + CDP (R00512, EC 2.7.4.25). Catalysed by CMP/dCMP kinase: RGna_03790.
- dUMP <=> dCMP. dCMP + H2O <=> dUMP + Ammonia (R01663, EC 3.5.4.12). Catalysed by dCMP deaminase: RGna_11190.
- dUTP <=> UTP. UTP + Formate <=> dUTP + CO2 + H2O (R11635, EC 1.1.98.6). Catalysed by ribonucleoside-triphosphate reductase (formate): nrdD, RGna_12620.
- CTP <=> dCTP. CTP + Formate <=> dCTP + CO2 + H2O (R11636, EC 1.1.98.6). Catalysed by ribonucleoside-triphosphate reductase (formate): nrdD, RGna_12620.
- Glutaconyl-1-CoA <=> Crotonoyl-CoA. Glutaconyl-1-CoA <=> Crotonoyl-CoA + CO2 (R03028, EC 1.3.8.6, 7.2.4.5). Catalysed by carboxybiotin decarboxylase: RGna_03815.
- L-Serine <=> Dehydroalanine. L-Serine <=> Dehydroalanine + H2O (R00590, EC 4.3.1.17). Catalysed by L-serine dehydratase: sdaAA, sdaAB.
- L-Serine <=> 5,10-Methylenetetrahydromethanopterin. L-Serine + 5,6,7,8-Tetrahydromethanopterin <=> 5,10-Methylenetetrahydromethanopterin + Glycine + H2O (R09099, EC 2.1.2.1). Catalysed by glycine hydroxymethyltransferase: RGna_00980.
- Hydroxyproline <=> L-1-Pyrroline-3-hydroxy-5-carboxylate. Hydroxyproline + NAD+ <=> L-1-Pyrroline-3-hydroxy-5-carboxylate + NADH + H+ (R03291, EC 1.5.1.2). Catalysed by pyrroline-5-carboxylate reductase: RGna_12580.
- Hydroxyproline <=> L-1-Pyrroline-3-hydroxy-5-carboxylate. Hydroxyproline + NADP+ <=> L-1-Pyrroline-3-hydroxy-5-carboxylate + NADPH + H+ (R03293, EC 1.5.1.2). Catalysed by pyrroline-5-carboxylate reductase: RGna_12580.
- alpha-D-Ribose 1-phosphate <=> D-Ribose 5-phosphate (R01057, EC 5.4.2.2, 5.4.2.7). Catalysed by phosphoglucomutase: RGna_10570; phosphopentomutase: RGna_07695.
- UMP <=> UTP. UTP + H2O <=> UMP + Diphosphate (R00662, EC 3.6.1.-). Catalysed by nucleoside triphosphate pyrophosphatase: RGna_12150.
- UMP <=> Uracil. UMP + Diphosphate <=> Uracil + 5-Phospho-alpha-D-ribose 1-diphosphate (R00966, EC 2.4.2.9). Catalysed by uracil phosphoribosyltransferase: RGna_11195.
- UMP <=> Uridine. UTP + Uridine <=> UDP + UMP (R00967). Catalysed by uridine kinase: RGna_01365, RGna_16110.
- UMP <=> Uridine. GTP + Uridine <=> GDP + UMP (R00968, EC 2.7.1.48). Catalysed by uridine kinase: RGna_01365, RGna_16110.
- UMP <=> Uridine. ITP + Uridine <=> IDP + UMP (R00970). Catalysed by uridine kinase: RGna_01365, RGna_16110.
- UMP <=> Uridine. dGTP + Uridine <=> dGDP + UMP (R01880). Catalysed by uridine kinase: RGna_01365, RGna_16110.
- UMP <=> Uridine. dTTP + Uridine <=> dTDP + UMP (R02097). Catalysed by uridine kinase: RGna_01365, RGna_16110.
- UMP <=> Uridine. dCTP + Uridine <=> dCDP + UMP (R02327). Catalysed by uridine kinase: RGna_01365, RGna_16110.
- UMP <=> Uridine. dUTP + Uridine <=> dUDP + UMP (R02332). Catalysed by uridine kinase: RGna_01365, RGna_16110.
- Thiamin diphosphate <=> Thiamin monophosphate. Thiamin diphosphate + H2O <=> Thiamin monophosphate + Orthophosphate (R00615, EC 3.6.1.-). Catalysed by ribosome biogenesis GTPase / thiamine phosphate phosphatase: rsgA.
- Thiamin diphosphate <=> Thiamin triphosphate. Thiamin diphosphate + ADP <=> Thiamin triphosphate + AMP (R11319, EC 2.7.4.3). Catalysed by adenylate kinase: RGna_08200.
- 1-Phosphatidyl-D-myo-inositol <=> Inositol 1-phosphate. 1-Phosphatidyl-D-myo-inositol + H2O <=> Inositol 1-phosphate + 1,2-Diacyl-sn-glycerol (R03332, EC 3.1.4.3). Catalysed by phospholipase C: RGna_09680.
- meso-2,6-Diaminoheptanedioate <=> UDP-N-acetylmuramoyl-L-alanyl-gamma-D-glutamyl-meso-2,6-diaminopimelate. ATP + UDP-N-acetylmuramoyl-L-alanyl-D-glutamate + meso-2,6-Diaminoheptanedioate <=> ADP + Orthophosphate + UDP-N-acetylmuramoyl-L-alanyl-gamma-D-glutamyl-meso-2,6-diaminopimelate (R02788, EC 6.3.2.13). Catalysed by UDP-N-acetylmuramoyl-L-alanyl-D-glutamate--2,6-diaminopimelate ligase: RGna_06315.
- UDP-N-acetylmuramoyl-L-alanyl-gamma-D-glutamyl-meso-2,6-diaminopimelate <=> UDP-N-acetylmuramoyl-L-alanyl-D-glutamyl-6-carboxy-L-lysyl-D-alanyl-D-alanine. ATP + UDP-N-acetylmuramoyl-L-alanyl-gamma-D-glutamyl-meso-2,6-diaminopimelate + D-Alanyl-D-alanine <=> ADP + Orthophosphate + UDP-N-acetylmuramoyl-L-alanyl-D-glutamyl-6-carboxy-L-lysyl-D-alanyl-D-alanine (R04617, EC 6.3.2.10). Catalysed by UDP-N-acetylmuramoyl-tripeptide--D-alanyl-D-alanine ligase: RGna_09970.
- UDP-N-acetylmuramoyl-L-alanyl-D-glutamyl-6-carboxy-L-lysyl-D-alanyl-D-alanine <=> Undecaprenyl-diphospho-N-acetylmuramoyl-L-alanyl-D-glutamyl-meso-2,6-diaminopimeloyl-D-alanyl-D-alanine. UDP-N-acetylmuramoyl-L-alanyl-D-glutamyl-6-carboxy-L-lysyl-D-alanyl-D-alanine + di-trans,poly-cis-Undecaprenyl phosphate <=> UMP + Undecaprenyl-diphospho-N-acetylmuramoyl-L-alanyl-D-glutamyl-meso-2,6-diaminopimeloyl-D-alanyl-D-alanine (R05630, EC 2.7.8.13). Catalysed by phospho-N-acetylmuramoyl-pentapeptide-transferase: RGna_05070.
- Undecaprenyl-diphospho-N-acetylmuramoyl-L-alanyl-D-glutamyl-meso-2,6-diaminopimeloyl-D-alanyl-D-alanine <=> Undecaprenyl-diphospho-N-acetylmuramoyl-(N-acetylglucosamine)-L-alanyl-D-glutamyl-meso-2,6-diaminopimeloyl-D-alanyl-D-alanine. Undecaprenyl-diphospho-N-acetylmuramoyl-L-alanyl-D-glutamyl-meso-2,6-diaminopimeloyl-D-alanyl-D-alanine + UDP-N-acetyl-alpha-D-glucosamine <=> Undecaprenyl-diphospho-N-acetylmuramoyl-(N-acetylglucosamine)-L-alanyl-D-glutamyl-meso-2,6-diaminopimeloyl-D-alanyl-D-alanine + UDP (R05032, EC 2.4.1.227). Catalysed by UDP-N-acetylglucosamine--N-acetylmuramyl-(pentapeptide) pyrophosphoryl-undecaprenol N-acetylglucosamine transferase: RGna_11105.
- Sucrose <=> D-Glucose + D-Fructose. Sucrose + H2O <=> D-Fructose + D-Glucose (R00801, EC 3.2.1.20, 3.2.1.26). Catalysed by alpha-glucosidase: RGna_14990, RGna_15010; beta-fructofuranosidase: RGna_06765, RGna_14535, RGna_16140.
- Cellobiose <=> D-Glucose. Cellobiose + H2O <=> 2 D-Glucose (R00306, EC 3.2.1.21). Catalysed by beta-glucosidase: RGna_06115, RGna_12095, RGna_14545, RGna_17030, RGna_17045.
- Cellulose <=> Cellodextrin. Cellulose + H2O <=> Cellulose + Cellodextrin (R11307, EC 3.2.1.4). Catalysed by endoglucanase: RGna_09840, RGna_09845.
- Cellodextrin <=> Cellobiose. Cellodextrin + (n-2) H2O <=> (n-2) D-Glucose + Cellobiose (R02887, EC 3.2.1.21). Catalysed by beta-glucosidase: RGna_06115, RGna_12095, RGna_14545, RGna_17030, RGna_17045.
- Cellodextrin <=> Cellobiose (R11308, EC 3.2.1.4). Catalysed by endoglucanase: RGna_09840, RGna_09845.
- beta-D-Glucoside <=> D-Glucose. beta-D-Glucoside + H2O <=> D-Glucose + ROH (R03527, EC 3.2.1.21). Catalysed by beta-glucosidase: RGna_06115, RGna_12095, RGna_14545, RGna_17030, RGna_17045.
- D-Glucuronolactone <=> D-Glucarate. D-Glucuronolactone + NAD+ + 2 H2O <=> D-Glucarate + NADH + H+ (R02957, EC 1.2.1.3). Catalysed by aldehyde dehydrogenase (NAD+): RGna_09185, RGna_12425.
- 3-Dehydro-L-gulonate <=> (4R,5S)-4,5,6-Trihydroxy-2,3-dioxohexanoate. 3-Dehydro-L-gulonate + NAD+ <=> (4R,5S)-4,5,6-Trihydroxy-2,3-dioxohexanoate + NADH + H+ (R02637, EC 1.1.1.130). Catalysed by 3-dehydro-L-gulonate 2-dehydrogenase: RGna_04580.
- 3-Dehydro-L-gulonate <=> (4R,5S)-4,5,6-Trihydroxy-2,3-dioxohexanoate. 3-Dehydro-L-gulonate + NADP+ <=> (4R,5S)-4,5,6-Trihydroxy-2,3-dioxohexanoate + NADPH + H+ (R02639, EC 1.1.1.130). Catalysed by 3-dehydro-L-gulonate 2-dehydrogenase: RGna_04580.
- 3-Dehydro-L-gulonate <=> 3-Dehydro-L-gulonate 6-phosphate. 3-Dehydro-L-gulonate + ATP <=> 3-Dehydro-L-gulonate 6-phosphate + ADP (R07127, EC 2.7.1.53). Catalysed by L-xylulokinase: RGna_15135.
- L-Xylulose <=> L-Xylulose 5-phosphate. ATP + L-Xylulose <=> ADP + L-Xylulose 5-phosphate (R01901, EC 2.7.1.53). Catalysed by L-xylulokinase: RGna_15135.
- L-Xylulose <=> L-Xylulose 1-phosphate. ATP + L-Xylulose <=> ADP + L-Xylulose 1-phosphate (R01902, EC 2.7.1.5). Catalysed by rhamnulokinase: rhaB (RGna_14975), RGna_15270.
- Indole-3-acetaldehyde <=> Indole-3-acetate. Indole-3-acetaldehyde + NAD+ + H2O <=> Indole-3-acetate + NADH + H+ (R02678, EC 1.2.1.3). Catalysed by aldehyde dehydrogenase (NAD+): RGna_09185, RGna_12425.
- Nicotinate D-ribonucleotide <=> Nicotinate. Nicotinate D-ribonucleotide + Diphosphate + ADP + Orthophosphate <=> Nicotinate + 5-Phospho-alpha-D-ribose 1-diphosphate + ATP + H2O + H+ (R01724, EC 6.3.4.21). Catalysed by nicotinate phosphoribosyltransferase: RGna_09960.
- Nicotinate <=> Nicotinamide. Nicotinamide + H2O <=> Nicotinate + Ammonia (R01268, EC 3.5.1.19). Catalysed by nicotinamidase/pyrazinamidase: RGna_00165.
- Nicotinate D-ribonucleotide <=> Deamino-NAD+. Deamino-NAD+ + H2O <=> AMP + Nicotinate D-ribonucleotide (R03004, EC 3.6.1.22). Catalysed by NAD+ diphosphatase: RGna_07370.
- Nicotinate D-ribonucleoside <=> Nicotinate. Nicotinate D-ribonucleoside + Orthophosphate <=> Nicotinate + alpha-D-Ribose 1-phosphate + H+ (R02295, EC 2.4.2.1). Catalysed by purine-nucleoside phosphorylase: RGna_07655.
- NAD+ <=> NADP+. ATP + NAD+ <=> ADP + NADP+ (R00104, EC 2.7.1.23). Catalysed by NAD+ kinase: RGna_04115.
- NAD+ <=> Nicotinamide. NAD+ + Histone N6-acetyl-L-lysine + H2O <=> Nicotinamide + Histone-L-lysine + O-Acetyl-ADP-ribose + H+ (R10633, EC 2.3.1.286). Catalysed by NAD-dependent protein deacetylase/lipoamidase: RGna_08320.
- NAD+ <=> Nicotinamide. NAD+ + Protein N6-acetyl-L-lysine + H2O <=> Nicotinamide + Protein lysine + O-Acetyl-ADP-ribose + H+ (R10634, EC 2.3.1.286). Catalysed by NAD-dependent protein deacetylase/lipoamidase: RGna_08320.
- dGDP <=> dGTP. dGTP + Pyruvate <=> dGDP + Phosphoenolpyruvate (R01858, EC 2.7.1.40). Catalysed by pyruvate kinase: pyk.
- dGDP <=> dGMP. ATP + dGMP <=> ADP + dGDP (R02090, EC 2.7.4.8). Catalysed by guanylate kinase: RGna_02200, RGna_02705, RGna_11695.
- dCDP <=> dCMP. ATP + dCMP <=> ADP + dCDP (R01665, EC 2.7.4.25). Catalysed by CMP/dCMP kinase: RGna_03790.
- L-Alanine <=> D-Alanine (R00401, EC 5.1.1.1). Catalysed by alanine racemase: alr (RGna_01475).
- Indole <=> L-Tryptophan. L-Serine + Indole <=> L-Tryptophan + H2O (R00674, EC 4.2.1.20). Catalysed by tryptophan synthase alpha chain: RGna_10060; tryptophan synthase beta chain: trpB.
- Pyridoxamine phosphate <=> Pyridoxamine. ATP + Pyridoxamine <=> ADP + Pyridoxamine phosphate (R02493, EC 2.7.1.35). Catalysed by pyridoxine kinase: RGna_10515.
- O-Phospho-L-serine <=> L-Cysteine. O-Phospho-L-serine + Hydrogen sulfide <=> L-Cysteine + Orthophosphate (R07274, EC 2.5.1.47). Catalysed by cysteine synthase: cysK.
- Thymine <=> Thymidine. Thymidine + Orthophosphate <=> Thymine + 2-Deoxy-D-ribose 1-phosphate (R01570, EC 2.4.2.2). Catalysed by pyrimidine-nucleoside phosphorylase: RGna_07675.
- Thymidine <=> dTMP. ATP + Thymidine <=> ADP + dTMP (R01567, EC 2.7.1.21). Catalysed by thymidine kinase: RGna_02765.
- dTTP <=> dTMP. dTTP + H2O <=> dTMP + Diphosphate (R11323, EC 3.6.1.-). Catalysed by nucleoside triphosphate pyrophosphatase: RGna_12150.
- Biotin <=> Biotinyl-5'-AMP. ATP + Biotin <=> Diphosphate + Biotinyl-5'-AMP (R01074, EC 6.3.4.15). Catalysed by BirA family transcriptional regulator, biotin operon repressor / biotin---[acetyl-CoA-carboxylase] ligase: RGna_12860.
- Biotinyl-5'-AMP <=> Holo-[carboxylase]. Biotinyl-5'-AMP + Apo-[carboxylase] <=> AMP + Holo-[carboxylase] (R05145, EC 6.3.4.15). Catalysed by BirA family transcriptional regulator, biotin operon repressor / biotin---[acetyl-CoA-carboxylase] ligase: RGna_12860.
- Starch <=> Dextrin. Starch <=> Dextrin + Maltose (R02112, EC 3.2.1.133). Catalysed by cyclomaltodextrinase / maltogenic alpha-amylase / neopullulanase: RGna_06080, RGna_08510, RGna_13090.
- Cyclomaltodextrin <=> Maltodextrin. Cyclomaltodextrin + H2O <=> Maltodextrin (R03122, EC 3.2.1.54). Catalysed by cyclomaltodextrinase / maltogenic alpha-amylase / neopullulanase: RGna_06080, RGna_08510, RGna_13090.
- Maltodextrin <=> Maltose. Maltodextrin + H2O <=> Maltose (R11262, EC 3.2.1.133). Catalysed by cyclomaltodextrinase / maltogenic alpha-amylase / neopullulanase: RGna_06080, RGna_08510, RGna_13090.
- Maltose <=> D-Glucose. Maltose + H2O <=> 2 D-Glucose (R00028, EC 3.2.1.20). Catalysed by alpha-glucosidase: RGna_14990, RGna_15010.
- Maltose <=> D-Glucose. Amylose + n D-Glucose <=> n Maltose (R05196, EC 2.4.1.25). Catalysed by 4-alpha-glucanotransferase: malQ.
- Tetrahydrobiopterin <=> 7,8-Dihydrobiopterin. Tetrahydrobiopterin + NADP+ <=> 7,8-Dihydrobiopterin + NADPH + H+ (R11765, EC 1.5.1.3). Catalysed by dihydrofolate reductase: RGna_05855.
- Naringenin 7-O-beta-D-glucoside <=> Naringin. Naringin + H2O <=> Naringenin 7-O-beta-D-glucoside + beta-L-Rhamnose (R13064, EC 3.2.1.40). Catalysed by alpha-L-rhamnosidase: RGna_12085.
- Naringenin <=> Naringenin 7-O-beta-D-glucoside. Naringenin 7-O-beta-D-glucoside + H2O <=> Naringenin + beta-D-Glucose (R13081, EC 3.2.1.21). Catalysed by beta-glucosidase: RGna_06115, RGna_12095, RGna_14545, RGna_17030, RGna_17045.
- N-Acetylneuraminate <=> N-Acetyl-D-mannosamine. N-Acetylneuraminate <=> N-Acetyl-D-mannosamine + Pyruvate (R01811, EC 4.1.3.3). Catalysed by N-acetylneuraminate lyase: RGna_08345.
- (S)-4-Hydroxymandelonitrile <=> Dhurrin. Dhurrin + H2O <=> (S)-4-Hydroxymandelonitrile + beta-D-Glucose (R10035, EC 3.2.1.21). Catalysed by beta-glucosidase: RGna_06115, RGna_12095, RGna_14545, RGna_17030, RGna_17045.
- Galactosylceramide <=> GM4. Galactosylceramide + N-Acetylneuraminate <=> GM4 + H2O (R04018, EC 3.2.1.18). Catalysed by sialidase-1: RGna_08355.
- Propanoate <=> Propanoyl phosphate. ATP + Propanoate <=> ADP + Propanoyl phosphate (R01353, EC 2.7.2.1). Catalysed by acetate kinase: RGna_02005.
- D-Tagatose 6-phosphate <=> D-Tagatose 1,6-bisphosphate. D-Tagatose 6-phosphate + ATP <=> D-Tagatose 1,6-bisphosphate + ADP (R03236, EC 2.7.1.11, 2.7.1.144). Catalysed by 6-phosphofructokinase 1: pfkA; tagatose 6-phosphate kinase: pfkB (RGna_15200); ATP-dependent phosphofructokinase / diphosphate-dependent phosphofructokinase: RGna_10505, RGna_13130.
- D-Tagatose 1,6-bisphosphate <=> D-Glyceraldehyde 3-phosphate. D-Tagatose 1,6-bisphosphate <=> Glycerone phosphate + D-Glyceraldehyde 3-phosphate (R01069, EC 4.1.2.40). Catalysed by tagatose 1,6-diphosphate aldolase GatY/KbaY: kbaY (RGna_15180).
- D-Tagatose 6-phosphate <=> D-Tagatose 1,6-bisphosphate. CTP + D-Tagatose 6-phosphate <=> CDP + D-Tagatose 1,6-bisphosphate (R03237, EC 2.7.1.11). Catalysed by 6-phosphofructokinase 1: pfkA.
- D-Tagatose 6-phosphate <=> D-Tagatose 1,6-bisphosphate. UTP + D-Tagatose 6-phosphate <=> UDP + D-Tagatose 1,6-bisphosphate (R03238, EC 2.7.1.11). Catalysed by 6-phosphofructokinase 1: pfkA.
- D-Tagatose 6-phosphate <=> D-Tagatose 1,6-bisphosphate. ITP + D-Tagatose 6-phosphate <=> IDP + D-Tagatose 1,6-bisphosphate (R03239, EC 2.7.1.11). Catalysed by 6-phosphofructokinase 1: pfkA.
- Glycerone <=> Glycerol. Glycerol + NAD+ <=> Glycerone + NADH + H+ (R01034, EC 1.1.1.6). Catalysed by glycerol dehydrogenase: gldA (RGna_05475), RGna_12925.
- 4-Aminobutyraldehyde <=> 4-Aminobutanoate. 4-Aminobutyraldehyde + NADP+ + H2O <=> 4-Aminobutanoate + NADPH + H+ (R01986, EC 1.2.1.3). Catalysed by aldehyde dehydrogenase (NAD+): RGna_09185, RGna_12425.
